De Novo Triacylglycerol Biosynthesis TG(a-21:0/i-14:0/i-21:0) (SMP0038471, PW039375)

Organism: Homo sapiens
Category: Metabolic

Reactions:
1. NADH + Dihydroxyacetone phosphate + Hydrogen Ion => NAD + Glycerol 3-phosphate; enzyme: Glycerol-3-phosphate dehydrogenase [NAD(+)], cytoplasmic (GPD1)
2. Anteisoheneicosanoyl-CoA + Glycerol 3-phosphate => Coenzyme A + LPA(a-21:0/0:0); enzyme: Glycerol-3-phosphate acyltransferase 1, mitochondrial (GPAM)
3. Isotetradecanoyl-CoA + LPA(a-21:0/0:0) => Coenzyme A + PA(a-21:0/i-14:0); enzyme: 1-acyl-sn-glycerol-3-phosphate acyltransferase alpha (AGPAT1)
4. Water + PA(a-21:0/i-14:0) => DG(a-21:0/i-14:0/0:0) + Phosphate; enzyme: Phosphatidate phosphatase LPIN1 (LPIN1)
5. Isoheneicosanoyl-CoA + DG(a-21:0/i-14:0/0:0) => Coenzyme A + TG(a-21:0/i-14:0/i-21:0); enzyme: Diacylglycerol O-acyltransferase 1 (DGAT1)

Linked pathways:
Glycolysis via Dihydroxyacetone phosphate

Proteins:
Glycerol-3-phosphate acyltransferase 1, mitochondrial (GPAM, Q9HCL2); Glycerol-3-phosphate dehydrogenase [NAD(+)], cytoplasmic (GPD1, P21695); 1-acyl-sn-glycerol-3-phosphate acyltransferase alpha (AGPAT1, Q99943); Diacylglycerol O-acyltransferase 1 (DGAT1, O75907); Phosphatidate phosphatase LPIN1 (LPIN1, Q14693)

Metabolites:
Anteisoheneicosanoyl-CoA; Coenzyme A; DG(a-21:0/i-14:0/0:0); Dihydroxyacetone phosphate; Glycerol 3-phosphate; Hydrogen Ion; Isoheneicosanoyl-CoA; Isotetradecanoyl-CoA; LPA(a-21:0/0:0); NAD; NADH; PA(a-21:0/i-14:0); Phosphate; TG(a-21:0/i-14:0/i-21:0); Water

Description:
A triglyceride (TG, triacylglycerol, TAG, or triacylglyceride) is an ester derived from glycerol and three fatty acids. Triglycerides are the main constituents of body fat in humans and other animals, as well as vegetable fat. They are also present in the blood to enable the bidirectional transference of adipose fat and blood glucose from the liver, and are a major component of human skin oils. (Wikipedia) De novo biosynthesis of triglycerides is also known as the phosphatidic acid pathway, and it is mainly associated with the liver and adipose tissue. All membrane-localized enzymes are coloured dark green in the image. First, dihydroxyacetone phosphate (or glycerone phosphate) from glycolysis is used by the cytosolic enzyme glycerol-3-phosphate dehydrogenase [NAD(+)] to synthesize sn-glycerol 3-phosphate. Second, the mitochondrial outer membrane enzyme glycerol-3-phosphate acyltransferase esterifies an acyl-group to the sn-1 position of sn-glycerol 3-phosphate to form 1-acyl-sn-glycerol 3-phosphate (lysophosphatidic acid or LPA). The next three steps are localized to the endoplasmic reticulum membrane. The enzyme 1-acyl-sn-glycerol-3-phosphate acyltransferase converts LPA into phosphatidic acid (1,2-diacyl-sn-glycerol 3-phosphate) by esterifying an acyl-group to the sn-2 position of the glycerol backbone. Next, magnesium-dependent phosphatidate phosphatase catalyzes the conversion of phosphatidic acid into diacylglycerol. Last, the enzyme diacylglycerol O-acyltransferase synthesizes triacylglycerol from diacylglycerol and a fatty acyl-CoA.

References:
PMID 18238778, PMID 21873652, PMID 16214399, PMID 8944226, PMID 24549054, PMID 7772607, PMID 14702039, PMID 17974005